Carbohydrate Metabolism in an organism or community that the file does not name
Subsystem of SRR9274896.asm1 (Gibbons-Lab/2021_microbiome_course_data), a genome-scale metabolic model of an organism or community that the file does not name. It holds 7 reactions and 3 genes.
The model file names no subsystems; reactions are grouped by the subsystem or pathway that their identifiers have in BiGG, VMH, KEGG or MetaCyc, so a group may be only a fragment of its pathway.

reaction | equation | compartment | EC | gene rule | PMID
ACOAM: Acetate CoA ligase AMP-forming | Acetate + ATP → Acetyl adenylate + Diphosphate | cytosol | - | k141_233_1 | -
AACLAM: Acetyl adenylate CoA ligase AMP-forming | Acetyl adenylate + CoA ⇌ Acetyl-CoA + AMP | cytosol | - | k141_233_1 | -
GLCE: Alpha-D-Glucose 1-epimerase | D-Glucose ⇌ Beta-D-Glucose | cytosol | - | - | -
GLCBPP: ATP D-glucose 6-phosphotransferase | ATP + Beta-D-Glucose → ADP + Beta D glucose 6 phosphate + H+ | cytosol | - | k141_272_7 | -
GNK_1: Gluconokinase | ATP + D-Gluconate → 6-Phospho-D-gluconate + ADP + H+ | cytosol | - | - | -
GalMr: Aldose 1-epimerase | Alpha D-glucose ⇌ D-Glucose | cytosol | 5.1.3.3 | k141_1621_13 | -
HEX1_1: Hexokinase (D-glucose:ATP) | ATP + D-Glucose → ADP + D-Glucose 6-phosphate + H+ | cytosol | - | k141_272_7 | -